De Novo Triacylglycerol Biosynthesis TG(14:0/18:1(9Z)/18:2(9Z,12Z)) (SMP0016479, PW017354)

Organism: Homo sapiens
Category: Metabolic

Steps:
1. NADH + Dihydroxyacetone phosphate + Hydrogen Ion => NAD + Glycerol 3-phosphate; catalysed by Glycerol-3-phosphate dehydrogenase [NAD(+)], cytoplasmic (GPD1)
2. Tetradecanoyl-CoA + Glycerol 3-phosphate => Coenzyme A + LPA(14:0/0:0); catalysed by Glycerol-3-phosphate acyltransferase 1, mitochondrial (GPAM)
3. Oleoyl-CoA + LPA(14:0/0:0) => Coenzyme A + PA(14:0/18:1(9Z)); catalysed by 1-acyl-sn-glycerol-3-phosphate acyltransferase alpha (AGPAT1)
4. Water + PA(14:0/18:1(9Z)) => DG(14:0/18:1(9Z)/0:0) + Phosphate; catalysed by Phosphatidate phosphatase LPIN1 (LPIN1)
5. Linoleoyl-CoA + DG(14:0/18:1(9Z)/0:0) => Coenzyme A + TG(14:0/18:1(9Z)/18:2(9Z,12Z)); catalysed by Diacylglycerol O-acyltransferase 1 (DGAT1)

Linked pathways:
Glycolysis via Dihydroxyacetone phosphate

Proteins:
Glycerol-3-phosphate acyltransferase 1, mitochondrial (GPAM, Q9HCL2); Glycerol-3-phosphate dehydrogenase [NAD(+)], cytoplasmic (GPD1, P21695); 1-acyl-sn-glycerol-3-phosphate acyltransferase alpha (AGPAT1, Q99943); Diacylglycerol O-acyltransferase 1 (DGAT1, O75907); Phosphatidate phosphatase LPIN1 (LPIN1, Q14693)

Metabolites:
Coenzyme A; DG(14:0/18:1(9Z)/0:0); Dihydroxyacetone phosphate; Glycerol 3-phosphate; Hydrogen Ion; LPA(14:0/0:0); Linoleoyl-CoA; NAD; NADH; Oleoyl-CoA; PA(14:0/18:1(9Z)); Phosphate; TG(14:0/18:1(9Z)/18:2(9Z,12Z)); Tetradecanoyl-CoA; Water

Description:
A triglyceride (TG, triacylglycerol, TAG, or triacylglyceride) is an ester derived from glycerol and three fatty acids. Triglycerides are the main constituents of body fat in humans and other animals, as well as vegetable fat. They are also present in the blood to enable the bidirectional transference of adipose fat and blood glucose from the liver, and are a major component of human skin oils. (Wikipedia) De novo biosynthesis of triglycerides is also known as the phosphatidic acid pathway, and it is mainly associated with the liver and adipose tissue. All membrane-localized enzymes are coloured dark green in the image. First, dihydroxyacetone phosphate (or glycerone phosphate) from glycolysis is used by the cytosolic enzyme glycerol-3-phosphate dehydrogenase [NAD(+)] to synthesize sn-glycerol 3-phosphate. Second, the mitochondrial outer membrane enzyme glycerol-3-phosphate acyltransferase esterifies an acyl-group to the sn-1 position of sn-glycerol 3-phosphate to form 1-acyl-sn-glycerol 3-phosphate (lysophosphatidic acid or LPA). The next three steps are localized to the endoplasmic reticulum membrane. The enzyme 1-acyl-sn-glycerol-3-phosphate acyltransferase converts LPA into phosphatidic acid (1,2-diacyl-sn-glycerol 3-phosphate) by esterifying an acyl-group to the sn-2 position of the glycerol backbone. Next, magnesium-dependent phosphatidate phosphatase catalyzes the conversion of phosphatidic acid into diacylglycerol. Last, the enzyme diacylglycerol O-acyltransferase synthesizes triacylglycerol from diacylglycerol and a fatty acyl-CoA.

References:
PMID 18238778, PMID 21873652, PMID 16214399, PMID 8944226, PMID 24549054, PMID 7772607, PMID 14702039, PMID 17974005